pectin degradation II in Dyadobacter sp. SG02
Subsystem of Dyadobacter_sp_SG02 (AuReMe/HoloInteract), a genome-scale metabolic model of Dyadobacter sp. SG02. It holds 3 reactions and 2 genes.

- D-galactopyranuronate ⇌ aldehydo-D-galacturonate in the cytosol. RXN-14753, no gene assigned.
- aldehydo-D-galacturonate ⇌ D-tagaturonate in the cytosol. glucuronate isomerase, encoded by BMW93_RS11285.
- a methyl-esterified homogalacturonan + H2O → a homogalacturonan + methanol + H+ in the cytosol. pectinesterase, encoded by BMW93_RS18795.

Genes: BMW93_RS11285, BMW93_RS18795